One subsystem of irreversible_cochliobolus_maize_leaf_community (niazchebuet/mazie_CH), a genome-scale metabolic model of an organism or community that the file does not name: 11 reactions and 1 gene.
The model file names no subsystems; reactions are grouped by the subsystem or pathway that their identifiers have in BiGG, VMH, KEGG or MetaCyc, so a group may be only a fragment of its pathway.

1. Ceramide synthase, EC 2.3.1.24
   Octadecanoyl-CoA + Phytosphingosine(C18) -> Cerebrin 1 (C18 phytosphingosin and C18:0 fatty acid) + CoA  (cytosol)
   Genes: 206157

2. Ceramide synthase, EC 2.3.1.24
   Octadecenoyl-CoA + Phytosphingosine(C18) -> Cerebrin 1 (C18 phytosphingosin and C18:1 fatty acid) + CoA  (cytosol)

3. Ceramide synthase, EC 2.3.1.24
   Octadecanoyl-CoA + Phytosphingosine(C20) -> Cerebrin 1 (C20 phytosphingosin and C18:0 fatty acid) + CoA  (cytosol)

4. Ceramide synthase, EC 2.3.1.24
   Octadecenoyl-CoA + Phytosphingosine(C20) -> Cerebrin 1 (C20 phytosphingosin and C18:1 fatty acid) + CoA  (cytosol)

5. Ceramide synthase, EC 2.3.1.24
   Octadecanoyl-CoA + Sphinganine(C18) -> Cerebrin 2 (C18 sphinganine and C18:0 fatty acid) + CoA  (cytosol)

6. Ceramide synthase, EC 2.3.1.24
   Octadecenoyl-CoA + Sphinganine(C18) -> Cerebrin 2 (C18 sphinganine and C18:1 fatty acid) + CoA  (cytosol)

7. Ceramide synthase, EC 2.3.1.24
   Octadecanoyl-CoA + Sphinganine(C20) -> Cerebrin 2 (C20 sphinganine and C18:0 fatty acid) + CoA  (cytosol)

8. Ceramide synthase, EC 2.3.1.24
   Octadecenoyl-CoA + Sphinganine(C20) -> Cerebrin 2 (C20 sphinganine and C18:1 fatty acid) + CoA  (cytosol)

9. Ceramide synthase, EC 2.3.1.24
   Octadecanoyl-CoA + Sphinganine(C19:1) -> Cerebroside 1 + CoA  (cytosol)

10. Ceramide synthase, EC 2.3.1.24
   Octadecenoyl-CoA + Sphinganine(C19:1) -> Cerebroside 2 + CoA  (cytosol)

11. DNA-directed DNA polymerase, EC 2.7.7.7
   11.019 ATP + 0.794 dAMP + 0.826 dCMP + 0.826 dGMP + 0.794 dTMP + 7.778 H2O -> Deoxyribonucleic acid + 11.019 ADP + 11.019 Orthophosphate  (cytosol)

Subsystem: Lipopolysaccharide Biosynthesis / Recycling